Inositol phosphate metabolism - Aneurinibacillus sp. Ricciae_BoGa-3
KEGG pathway aneu00562
Organism: Aneurinibacillus sp. Ricciae_BoGa-3 (Prokaryotes > Bacteria > Bacilli > Aneurinibacillus)
Genes are placed on KEGG's reference pathway by orthology. The organism may not use every step.
Only part of this genome's gene assignments is listed here.
Class: Metabolism > Carbohydrate metabolism

Reactions
- 2,4,6/3,5-Pentahydroxycyclohexanone <=> 3D-3,5/4-Trihydroxycyclohexane-1,2-dione. 2,4,6/3,5-Pentahydroxycyclohexanone <=> 3D-3,5/4-Trihydroxycyclohexane-1,2-dione + H2O (R02782, EC 4.2.1.44). Catalysed by inosose dehydratase: PP175_11355.
- 2-Deoxy-5-keto-D-gluconic acid => 2-Deoxy-5-keto-D-gluconic acid 6-phosphate. 2-Deoxy-5-keto-D-gluconic acid + ATP <=> 2-Deoxy-5-keto-D-gluconic acid 6-phosphate + ADP (R05661, EC 2.7.1.92). Catalysed by 5-dehydro-2-deoxygluconokinase: iolC (PP175_11170).
- 2-Deoxy-5-keto-D-gluconic acid 6-phosphate => Glycerone phosphate + 3-Oxopropanoate. 2-Deoxy-5-keto-D-gluconic acid 6-phosphate <=> 3-Oxopropanoate + Glycerone phosphate (R05378, EC 4.1.2.29). Catalysed by 6-phospho-5-dehydro-2-deoxy-D-gluconate aldolase: fba (PP175_11205).
- Glycerone phosphate => D-Glyceraldehyde 3-phosphate. D-Glyceraldehyde 3-phosphate <=> Glycerone phosphate (R01015, EC 5.3.1.1). Catalysed by triosephosphate isomerase (TIM): tpiA (PP175_22900).
